Cardiolipin Biosynthesis CL(16:0/18:1(11Z)/20:0/20:1(11Z)) (SMP0081097, PW082113)

Organism: Arabidopsis thaliana
Category: Metabolite Pathway / Metabolic

Summary
Cardiolipin (CL) is an important component of the inner mitochondrial membrane, and it is essential for the optimal function of numerous enzymes that are involved in mitochondrial energy metabolism (Wikipedia). Cardiolipin biosynthesis occurs mainly in the mitochondria. All membrane-localized enzymes are coloured dark green in the image. First, dihydroxyacetone phosphate (or glycerone phosphate) from glycolysis is used by the chloroplastic enzyme glycerol-3-phosphate dehydrogenase [NAD(+)] to synthesize sn-glycerol 3-phosphate. Second, the mitochondrial enzyme glycerol-3-phosphate acyltransferase esterifies an acyl-group to the sn-1 position of sn-glycerol 3-phosphate to form 1-acyl-sn-glycerol 3-phosphate (lysophosphatidic acid or LPA). Third, the enzyme 1-acyl-sn-glycerol-3-phosphate acyltransferase converts LPA into phosphatidic acid (PA or 1,2-diacyl-sn-glycerol 3-phosphate) by esterifying an acyl-group to the sn-2 position of the glycerol backbone. PA is then transferred to the inner mitochondrial membrane to continue cardiolipin synthesis. Fourth, magnesium-dependent phosphatidate cytidylyltransferase catalyzes the conversion of PA into CDP-diacylglycerol. Fifth, CDP-diacylglycerol--glycerol-3-phosphate 3-phosphatidyltransferase synthesizes phosphatidylglycerophosphate (PGP). Sixth, phosphatidylglycerophosphatase and protein-tyrosine phosphatase dephosphorylates PGP to form phosphatidylglycerol (PG). Last, cardiolipin synthase catalyzes the synthesis of cardiolipin by transferring a phosphatidyl group from a second CDP-diacylglycerol to PG. It requires a divalent metal cation cofactor.

Reactions
1. NADH + Dihydroxyacetone phosphate + Hydrogen Ion => NAD + Glycerol 3-phosphate; catalysed by Glycerol-3-phosphate dehydrogenase [NAD(+)], chloroplastic (DHAPRD)
2. Palmityl-CoA + Glycerol 3-phosphate => Coenzyme A + LPA(16:0/0:0); catalysed by glycerol-3-phosphate acyltransferase 1 (GPAT1)
3. LPA(16:0/0:0) + cis-Vaccenoyl-CoA => Coenzyme A + PA(16:0/18:1(11Z)); catalysed by 1-acyl-sn-glycerol-3-phosphate acyltransferase 3 (LPAT3)
4. Transport: PA(16:0/18:1(11Z)) [Mitochondrial Outer Membrane] => PA(16:0/18:1(11Z)) [Mitochondrial Inner Membrane]
5. Cytidine triphosphate + PA(16:0/18:1(11Z)) => CDP-DG(16:0/18:1(11Z)) + Pyrophosphate; catalysed by Phosphatidate cytidylyltransferase 1 (CDS1); EC 2.7.7.41
6. CDP-DG(16:0/18:1(11Z)) + Glycerol 3-phosphate => Cytidine monophosphate + PGP(16:0/18:1(11Z)); catalysed by CDP-diacylglycerol--glycerol-3-phosphate 3-phosphatidyltransferase 1, chloroplastic (PGP1); EC 2.7.8.5
7. Water + PGP(16:0/18:1(11Z)) => PG(16:0/18:1(11Z)) + Phosphate; catalysed by Putative dual specificity protein phosphatase DSP8 (AT2G35680)
8. CDP-DG(20:0/20:1(11Z)) + PG(16:0/18:1(11Z)) => CL(16:0/18:1(11Z)/20:0/20:1(11Z)) + Cytidine monophosphate; catalysed by Cardiolipin synthase (CMP-forming), mitochondrial (CLS)

Linked pathways
Glycolysis via Dihydroxyacetone phosphate

Proteins
Cardiolipin synthase (CMP-forming), mitochondrial (CLS, Q93YW7); Phosphatidate cytidylyltransferase 1 (CDS1, O04928); 1-acyl-sn-glycerol-3-phosphate acyltransferase 3 (LPAT3, Q9SYC8); Putative dual specificity protein phosphatase DSP8 (AT2G35680, Q9ZQP1); glycerol-3-phosphate acyltransferase 1 (GPAT1, Q9SHJ5); CDP-diacylglycerol--glycerol-3-phosphate 3-phosphatidyltransferase 1, chloroplastic (PGP1, O80952); Glycerol-3-phosphate dehydrogenase [NAD(+)] 1, chloroplastic (DHAPRD, Q9SCX9)

Metabolites
CDP-DG(16:0/18:1(11Z)); CDP-DG(20:0/20:1(11Z)); CL(16:0/18:1(11Z)/20:0/20:1(11Z)); Coenzyme A; Cytidine monophosphate; Cytidine triphosphate; Dihydroxyacetone phosphate; Glycerol 3-phosphate; Hydrogen Ion; LPA(16:0/0:0); NAD; NADH; PA(16:0/18:1(11Z)); PG(16:0/18:1(11Z)); PGP(16:0/18:1(11Z)); Palmityl-CoA; Phosphate; Pyrophosphate; Water; cis-Vaccenoyl-CoA

References
PMID 22409430, PMID 22303259, PMID 9628582, PMID 27862469, PMID 14593172, PMID 12897259, PMID 11130712, PMID 14993207, PMID 9085581, PMID 12068104, PMID 10617197